Propanoate metabolism in Companilactobacillus nodensis DSM 19682 = JCM 14932 = NBRC 107160
Subsystem of Lactobacillus nodensis DSM 19682 = JCM 14932 = NBRC 107160 (Tjmoutinho/Lactobacillus), a genome-scale metabolic model of Companilactobacillus nodensis DSM 19682 = JCM 14932 = NBRC 107160. It holds 7 reactions and 9 genes.
The model file names no subsystems; reactions are grouped by the subsystem or pathway that their identifiers have in BiGG, VMH, KEGG or MetaCyc, so a group may be only a fragment of its pathway.

reaction | equation | compartment | EC | gene rule | PMID
(S)-2-Methyl-3-oxopropanoyl-CoA:pyruvate carboxyltransferase | Pyruvate + D-methylmalonyl-CoA <=> Oxaloacetate + Propionyl-CoA | cytosol | 2.1.3.1 | 1423775_._4_._peg_._2117 | -
Malonyl-CoA:pyruvate carboxytransferase | Pyruvate + Malonyl-CoA <=> Acetyl-CoA + Oxaloacetate | cytosol | 2.1.3.1 | 1423775_._4_._peg_._2117 | -
propanoyl-CoA:phosphate propanoyltransferase | Phosphate + Propionyl-CoA <=> CoA + Propionyl phosphate | cytosol | 2.3.1.-, 2.3.1.222, 2.3.1.8 | 1423775_._4_._peg_._2249 | -
ATP:propanoate phosphotransferase | ATP + Propionate <=> ADP + Propionyl phosphate | cytosol | 2.7.2.1, 2.7.2.15 | 1423775_._4_._peg_._1194 or 1423775_._4_._peg_._2271 | -
3-oxopropanoate:NADP+ oxidoreductase (CoA-malonylating) | NADP + CoA + 3-Oxopropanoate <=> NADPH + H+ + Malonyl-CoA | cytosol | 1.2.1.-, 1.2.1.18, 1.2.1.75 | 1423775_._4_._peg_._2235 | -
Propane-1,3-diol:NAD+ 1-oxidoreductase | NADH + H+ + Propanal <=> NAD + Optal | cytosol | 1.1.1.1, 1.1.1.202 | 1423775_._4_._peg_._2355 | -
2-Hydroxybutyrate:NAD+ oxidoreductase | NAD + 2-Hydroxybutyrate <=> NADH + H+ + 2-Oxobutyrate | cytosol | 1.1.1.27 | 1423775_._4_._peg_._1627 or 1423775_._4_._peg_._1851 or 1423775_._4_._peg_._359 | -

Genes: 1423775_._4_._peg_._2117, 1423775_._4_._peg_._2235, 1423775_._4_._peg_._2249, 1423775_._4_._peg_._1194, 1423775_._4_._peg_._2271, 1423775_._4_._peg_._2355, 1423775_._4_._peg_._1627, 1423775_._4_._peg_._1851, 1423775_._4_._peg_._359